AGORA2 Salmonella enterica subsp enterica serovar Newport str CVM 35202: Tetrahydrobiopterin metabolism
Organism: Salmonella enterica subsp enterica serovar Newport str CVM 35202
3 reactions and 2 genes.

- 6,7-dihydrobiopterin + H+ + NADH → NAD+ + 5,6,7,8-tetrahydrobiopterin in the cytosol. 6, 7-Dihydropteridine Reductase (EC 1.5.1.34), encoded by SEEN202_RS47270.
- GTP + H2O → 7,8-dihydroneopterin 3-triphosphate(4-) + Formate + H+ in the cytosol. GTP Cyclohydrolase I (EC 3.5.4.16), encoded by 796734.3.2991_1.peg.
- 6,7-dihydrobiopterin + H+ + NADPH → NADP+ + 5,6,7,8-tetrahydrobiopterin in the cytosol. NADPH:6, 7-Dihydropteridine Oxidoreductase Ec:1.5.1.34, encoded by SEEN202_RS47270.